One subsystem of KBase model GCF_000092565.1, a genome-scale metabolic model of Leptospira interrogans serovar Lai str. 56601: 4 reactions and 15 genes.
The model file names no subsystems; reactions are grouped by the subsystem or pathway that their identifiers have in BiGG, VMH, KEGG or MetaCyc, so a group may be only a fragment of its pathway.

- NAD + (S)-3-Hydroxybutyryl-CoA <-> NADH + H+ + Acetoacetyl-CoA in the cytosol. (S)-3-Hydroxybutanoyl-CoA:NAD+ oxidoreductase (EC 1.1.1.211, 1.1.1.35), encoded by LA_4138. KEGG R01975.
- 2 Acetyl-CoA <-> CoA + Acetoacetyl-CoA in the cytosol. Acetyl-CoA:acetyl-CoA C-acetyltransferase (EC 2.3.1.9), encoded by (LA_4139 and LA_3135 and LA_0457) or (LA_0828 and LA_3135 and LA_0457). KEGG R00238.
- (S)-3-Hydroxybutyryl-CoA <-> H2O + Crotonyl-CoA in the cytosol. (S)-3-Hydroxybutanoyl-CoA hydro-lyase (EC 4.2.1.-, 4.2.1.17, 4.2.1.55), encoded by LA_0073 and LA_1032 and LA_1198 and LA_2265 and LA_0918 and LA_3644 and LA_3366. KEGG R03026.
- Crotonyl-CoA + FADH2 -> FAD + H+ + Butyryl-CoA in the cytosol. Butanoyl-CoA:oxygen 2-oxidoreductase (EC 1.3.3.6, 1.3.8.1, 1.3.99.-), encoded by LA_3627 and LA_3143 and LA_0414. KEGG R01175.

Subsystem: Fatty Acid Degradation